Cardiolipin Biosynthesis CL(a-13:0/i-14:0/18:2(9Z,11Z)/a-15:0)[rac] (SMP0559397)

Organism: Bos taurus
Category: Metabolite Pathway / Metabolic
Propagated by homology from SMP0388215

Description
Cardiolipin (CL) is an important component of the inner mitochondrial membrane where it constitutes about 20% of the total lipid composition. It is essential for the optimal function of numerous enzymes that are involved in mitochondrial energy metabolism (Wikipedia). Cardiolipin biosynthesis occurs mainly in the mitochondria, but there also exists an alternative synthesis route for CDP-diacylglycerol that takes place in the endoplasmic reticulum. This second route may supplement this pathway. All membrane-localized enzymes are coloured dark green in the image. First, dihydroxyacetone phosphate (or glycerone phosphate) from glycolysis is used by the cytosolic enzyme glycerol-3-phosphate dehydrogenase [NAD(+)] to synthesize sn-glycerol 3-phosphate. Second, the mitochondrial outer membrane enzyme glycerol-3-phosphate acyltransferase esterifies an acyl-group to the sn-1 position of sn-glycerol 3-phosphate to form 1-acyl-sn-glycerol 3-phosphate (lysophosphatidic acid or LPA). Third, the enzyme 1-acyl-sn-glycerol-3-phosphate acyltransferase converts LPA into phosphatidic acid (PA or 1,2-diacyl-sn-glycerol 3-phosphate) by esterifying an acyl-group to the sn-2 position of the glycerol backbone. PA is then transferred to the inner mitochondrial membrane to continue cardiolipin synthesis. Fourth, magnesium-dependent phosphatidate cytidylyltransferase catalyzes the conversion of PA into CDP-diacylglycerol. Fifth, CDP-diacylglycerol--glycerol-3-phosphate 3-phosphatidyltransferase synthesizes phosphatidylglycerophosphate (PGP). Sixth, phosphatidylglycerophosphatase and protein-tyrosine phosphatase dephosphorylates PGP to form phosphatidylglycerol (PG). Last, cardiolipin synthase catalyzes the synthesis of cardiolipin by transferring a phosphatidyl group from a second CDP-diacylglycerol to PG. It requires a divalent metal cation cofactor.

Reactions among these elements
1. Dihydroxyacetone phosphate + NADH => Glycerol 3-phosphate + NAD; catalyst: Glycerol-3-phosphate dehydrogenase [NAD(+)], cytoplasmic (GPD1)
2. Anteisotridecanoyl-CoA + Glycerol 3-phosphate => Coenzyme A + LysoPA(a-13:0/0:0); catalyst: Glycerol-3-phosphate acyltransferase
3. LysoPA(a-13:0/0:0) + Isotetradecanoyl-CoA => PA(a-13:0/i-14:0) + Coenzyme A; catalyst: 1-Acyl-sn-glycerol-3-phosphate acyltransferase epsilon
4. Cytidine triphosphate + PA(a-13:0/i-14:0) => Pyrophosphate + CDP-DG(a-13:0/i-14:0); catalyst: Phosphatidate cytidylyltransferase 2
5. CDP-DG(a-13:0/i-14:0) + Glycerol 3-phosphate => PGP(a-13:0/i-14:0) + Cytidine monophosphate; catalyst: CDP-diacylglycerol--glycerol-3-phosphate 3-phosphatidyltransferase, mitochondrial

Proteins
Glycerol-3-phosphate dehydrogenase [NAD(+)], cytoplasmic (GPD1, Q5EA88); Glycerol-3-phosphate dehydrogenase [NAD(+)], cytoplasmic (GPD1, Q2HJE6); Phosphatidate cytidylyltransferase 2 (CDS2, A0JNC1); CDP-diacylglycerol--glycerol-3-phosphate 3-phosphatidyltransferase, mitochondrial (PGS1, Q2KJ28); Glycerol-3-phosphate acyltransferase; 1-Acyl-sn-glycerol-3-phosphate acyltransferase epsilon; Phosphatidylglycerophosphatase and protein-tyrosine phosphatase 1; Cardiolipin synthase

Genes in the diagram
GPAM, AGPAT4, PTPMT1, CRLS1

Metabolites
Anteisotridecanoyl-CoA; CDP-DG(18:2(9Z,11Z)/a-15:0); CDP-DG(a-13:0/i-14:0); Coenzyme A; Cytidine monophosphate; Cytidine triphosphate; Dihydroxyacetone phosphate; Glycerol 3-phosphate; Hydrogen Ion; Isotetradecanoyl-CoA; LysoPA(a-13:0/0:0); NAD; NADH; PA(a-13:0/i-14:0); PG(16:0/16:0); PGP(a-13:0/i-14:0); Phosphate; Pyrophosphate; Water

References
PMID 16305752, PMID 16276094, PMID 19393038